Reactions with no subsystem in an organism that the file does not name (part 1 of 2)
Subsystem of Published model iHD666_fixed, a genome-scale metabolic model of an organism that the file does not name. It holds 1205 reactions.

1. AN0423.2a
   MTHGXL + NADPH ⇌ LACAL + NADP  (cell)

2. AN4829.2a
   MTHGXL + NADPH ⇌ LACAL + NADP  (cell)

3. AN1689.2a
   LACAL + NAD → LAC + NADH  (cell)

4. Dcm_D-Lactate
   LACe ⇌ LAC  (cell)

5. AN0554.2a
   LACAL + NAD → LAC + NADH  (cell)

6. AN4126.2a
   LACAL + NAD → LAC + NADH  (cell)

7. AN8188.2
   GTP → AHTD + FOR  (cell)

8. 3.1.3.1
   AHTD → DHP + 3 PI  (cell)

9. AN6032.2a
   DHP → AHHMP  (cell)

10. AN6032.2b
   AHHMP + ATP → AHHMD + AMP  (cell)

11. AN6032.2c
   AHHMD + PABA → DHPT + PPi  (cell)

12. 6.3.2.12
   ATP + DHPT + GLU → ADP + DHF + PI  (cell)

13. 1.5.1.3
   DHF + NADPH → NADP + THF  (cell)

14. AN3840.2
   ATP + GLU + THF ⇌ ADP + PI + THFG  (cell)

15. AN4384.2
   ATP + GLU + THF ⇌ ADP + PI + THFG  (cell)

16. AN3058.2
   SER + THF ⇌ GLY + METTHF  (cell)

17. AN1342.2
   ALA + GLX ⇌ GLY + PYR  (cell)

18. AN1198.2b
   GLY + NAD + THF → CO2 + METTHF + NADH + NH3  (cell)

19. AN1524.2a
   METTHF + NAD → METHF + NADH  (cell)

20. AN2998.2c
   METHF ⇌ FTHF  (cell)

21. 6.3.3.2
   ATP + FTHF → ADP + MTHF + PI  (cell)

22. AN4443.2b
   HCYS + MTHF → MET + THF  (cell)

23. AN1222.2
   ATP + MET → PI + PPi + SAM  (cell)

24. PROTEIN_syn
   0.095 ALA + 0.044 ARG + 0.046 ASN + 0.046 ASP + 5.168 ATP + 0.011 CYS + 0.08 GLN + 0.08 GLU + 0.094 GLY + 0.02 HIS + 0.045 ILE + 0.069 LEU + 0.057 LYS + 0.014 MET + 0.031 PHE + 0.047 PRO + 0.066 SER + 0.048 THR + 0.018 TRP + 0.028 TYR + 0.064 VAL → 5.168 ADP + 5.168 PI + Protein  (cell)

25. GROWTH
   1.51453 13GLUCAN + 19 ATP + 0.40759 CHIT + 0.00147 CLm + 0.00015 COA + 0.00131 DAGLY + 0.01218 DGDG + 0.02836 DNA + 0.04153 ERGOST + 0.00212 GLYCOGEN + 0.08952 GL + 0.00089 LPC + 0.0028 LPE + 0.00115 MAGLY + 0.05343 MGDG + 0.21333 MNT + 0.01152 PC + 0.02457 PE + 0.00029 PS + 3.50075 Protein + 0.18259 RNA + 0.00428 TAGLY + 0.00015 THF + 0.0083 ZYMST → 19 ADP + 19 PI  (cell)

26. AN8654.2b
   GLY + NAD + THF → CO2 + METTHF + NADH + NH3  (cell)

27. AN1778.2
   METTHF + OIVAL → AKP + THF  (cell)

28. 1.1.1.169
   AKP + NADPH → NADP + PANT  (cell)

29. AN0205.2
   ATP + PANT + bALA → AMP + PNTO + PPi  (cell)

30. AN9446.2
   ATP + PNTO → 4PPNTO + ADP  (cell)

31. 6.3.2.5
   4PPNTO + CTP + CYS → 4PPNCYS + CMP + PPi  (cell)

32. 4.1.1.36
   4PPNCYS → 4PPNTE + CO2  (cell)

33. 2.7.7.3
   4PPNTE + ATP → DPCOA + PPi  (cell)

34. 2.7.1.24
   ATP + DPCOA → ADP + COA  (cell)

35. AN4464.2a
   AICAR + FTHF ⇌ PRFICA + THF  (cell)

36. AN4464.2b
   PRFICA ⇌ IMP  (cell)

37. AN0893.2
   ASP + GTP + IMP → ASUC + GDP + PI  (cell)

38. AN6209.2b
   ASUC ⇌ AMP + FUM  (cell)

39. AN2357.2
   FADH2m + FUM → FADm + SUCC  (cell)

40. AN1396.2
   FADm + GL3P → FADH2m + T3P2  (cell)

41. AN2916.2/AN2332.2/AN1543.2
   FADH2m + FUMm → FADm + SUCCm  (cell)

42. AN6752.2/AN7111.2/AN5646.2a
   ATP + C140 + 7 COA + 7 FADm + 7 NAD → 7 ACCOA + AMP + 7 FADH2m + 7 NADH + PPi  (cell)

43. AN1059.2
   ACCOA + CAR ⇌ ACAR + COA  (cell)

44. AN5356.2a
   ACAR + CARm → ACARm + CAR  (cell)

45. AN6279.2a
   ACARm + COAm ⇌ ACCOAm + CARm  (cell)

46. AN8275.2
   ACCOAm + OAm ⇌ CITm + COAm  (cell)

47. AN6650.2b
   ACCOAm + OAm ⇌ CITm + COAm  (cell)

48. AN5525.2a
   CITm ⇌ ACOm  (cell)

49. AN3894.2a
   CITm ⇌ ACOm  (cell)

50. AN5300.2a
   CITm ⇌ ACOm  (cell)

51. AN5525.2b
   ACOm ⇌ ICITm  (cell)

52. AN3894.2b
   ACOm ⇌ ICITm  (cell)

53. AN5300.2b
   ACOm ⇌ ICITm  (cell)

54. AN5790.2/AN1003.2a
   ICITm + NADm → AKGm + CO2m + NADHm  (cell)

55. AN5571.2
   AKGm + LIPOm → CO2m + SUCDLIP  (cell)

56. AN4462.2c
   ATPm + CO2m + PYRm → ADPm + OAm + PIm  (cell)

57. AN2295.2/AN7000.2b
   ATPm + COAm + SUCCm ⇌ ADPm + PIm + SUCCOAm  (cell)

58. AN4914.2b
   ACTPm + ADPm → ACm + ATPm  (cell)

59. AN5626.2c
   ACm + ATPm + COAm → ACCOAm + AMPm + PPIm  (cell)

60. AN6708.2
   ADHLIPOm + COAm ⇌ ACCOAm + DHLIPOm  (cell)

61. AN1547.2b
   ACCOAm → ACm + COAm  (cell)

62. AN5833.2c
   ACm + ATPm + COAm → ACCOAm + AMPm + PPIm  (cell)

63. AN7722.2a
   ACCOAm + GLUm → COAm + NAGLUm  (cell)

64. AN3466.2
   COAm + SUCDLIP ⇌ DHLIPOm + SUCCOAm  (cell)

65. AN2295.2/AN7000.2a
   GDPm + PIm + SUCCOAm ⇌ COAm + GTPm + SUCCm  (cell)

66. AN1409.2b
   2 ACCOAm ⇌ AACCOAm + COAm  (cell)

67. AN4179.2b
   2 ACCOAm ⇌ AACCOAm + COAm  (cell)

68. AN5698.2c
   2 ACCOAm ⇌ AACCOAm + COAm  (cell)

69. AN0259.2b
   AMPm + GTPm ⇌ ADPm + GDPm  (cell)

70. AN3088.2/AN1523.2/AN0277.2/AN0252.2/AN6232.2/AN1534.2/AN6287.2/AN2315.2/AN6631.2/AN4927.2/AN9455.2/AN1624.2
   ADPm + 3.88 H+_PO + PIm → ATPm + 3.88 H+ PO mit  (cell)

71. AN5271.2b
   ATPm + CO2m + PYRm → ADPm + OAm + PIm  (cell)

72. AN0259.2a
   AMPm + ATPm ⇌ 2 ADPm  (cell)

73. AN0259.2/AN0067.2a
   AMPm + ITPm ⇌ ADPm + IDPm  (cell)

74. AN8216.2j
   ATPm + CDPm ⇌ ADPm + CTPm  (cell)

75. AN4258.2k
   ATPm + CMPm ⇌ ADPm + CDPm  (cell)

76. AN5166.2a
   CTPm + PAm ⇌ CDPDGm + PPIm  (cell)

77. AN5661.2b
   CDPDGm + SERm ⇌ CMPm + PSm  (cell)

78. AN2261.2
   CDPDGm + GL3Pm ⇌ CMPm + PGPm  (cell)

79. AN6610.2
   PGPm → PGm + PIm  (cell)

80. AN6580.2
   CDPDGm + PGm → CLm + CMPm  (cell)

81. AN0870.2
   PIm ⇌ PI  (cell)

82. AN2977.2
   PIm ⇌ PI  (cell)

83. AN0910.2
   PSm → CO2m + PEm  (cell)

84. AN4690.2b
   ATPm + CO2m + PYRm → ADPm + OAm + PIm  (cell)

85. AN6717.2
   MALm + NADm ⇌ NADHm + OAm  (cell)

86. AN3741.2b
   ETHm + NADm ⇌ ACALm + NADHm  (cell)

87. AN2286.2c
   ETHm + NADm ⇌ ACALm + NADHm  (cell)

88. AN8979.2c
   ETHm + NADm ⇌ ACALm + NADHm  (cell)

89. AN7632.2d
   ETHm + NADm ⇌ ACALm + NADHm  (cell)

90. AN0554.2c
   ACALm + NADm → ACm + NADHm  (cell)

91. AN5629.2/AN6077.2/AN1728.2/AN2414.2
   4 H+ PO mit + NADHm + Qm → 4 H+_PO + NADm + QH2m  (cell)

92. AN4064.2
   ADP + ATPm + H+_PO + PI → ADPm + ATP + H+ PO mit + PIm  (cell)

93. AN2306.2/AN9479.2/AN0357.2/AN0747.2/AN8273.2/AN5597.2/AN4388.2
   2 FERIm + 4 H+ PO mit + QH2m → 2 FEROm + 4 H+_PO + Qm  (cell)

94. AN4525.2/AN4737.2/AN8118.2/AN2316.2/AN6255.2
   2 FEROm + 4 H+ PO mit + 0.5 O2m → 2 FERIm + 4 H+_PO  (cell)

95. AN0595.2
   2 FERIm + NADPH → 2 FEROm + NADP  (cell)

96. AN3901.2
   2 FERIm + LLACm → 2 FEROm + PYRm  (cell)

97. AN5162.2/AN9403.2
   LIPOm + PYRm → ADHLIPOm + CO2m  (cell)

98. AN7136.2
   GLYm + LIPOm ⇌ CO2m + SAPm  (cell)

99. AN5206.2
   HICITm + NADm ⇌ CO2m + NADHm + OXAm  (cell)

100. NON_ENZ_3
   OXAm ⇌ AKAm + CO2m  (cell)

101. Dmm_CO2
   CO2 ⇌ CO2m  (cell)

102. AN0554.2i
   LACALm + NADm ⇌ LLACm + NADHm  (cell)

103. AN1689.2j
   LACALm + NADm ⇌ LLACm + NADHm  (cell)

104. AN4126.2i
   LACALm + NADm ⇌ LLACm + NADHm  (cell)

105. AN1923.2b
   GLUm + PYRm ⇌ AKGm + ALAm  (cell)

106. AN1993.2a
   GLUm + OAm ⇌ AKGm + ASPm  (cell)

107. AN6048.2a
   GLUm + OAm ⇌ AKGm + ASPm  (cell)

108. AN8709.2a
   GLUm + OAm ⇌ AKGm + ASPm  (cell)

109. AN4323.2/AN7878.2/AN5957.2a
   GLUm + OICAPm ⇌ AKGm + LEUm  (cell)

110. AN4323.2/AN7878.2/AN5957.2b
   GLUm + OMVALm ⇌ AKGm + ILEm  (cell)

111. Pmm_Oxoglutarate
   AKGm ⇌ AKG  (cell)

112. AN1990.2
   ACCOA + AKG → COA + HCIT  (cell)

113. AN2248.2
   AKG + GABA → GLU + SUCCSAL  (cell)

114. AN5447.2
   GLU → CO2 + GABA  (cell)

115. AN7278.2
   GLU → CO2 + GABA  (cell)

116. AN6048.2b
   GLU + OA ⇌ AKG + ASP  (cell)

117. AN1993.2b
   GLU + OA ⇌ AKG + ASP  (cell)

118. AN8709.2b
   GLU + OA ⇌ AKG + ASP  (cell)

119. AN1923.2a
   GLU + PYR ⇌ AKG + ALA  (cell)

120. AN1810.2
   AKG + ORN → GLUGSAL + GLU  (cell)

121. NON_ENZ_4
   GLUGSAL ⇌ P5C  (cell)

122. AN7387.2a
   NADPH + P5C → NADP + PRO  (cell)

123. AN7451.2
   GLU + NAD ⇌ AKG + NADH + NH3  (cell)

124. AN1150.2b
   AKG + ORN → GLUGSAL + GLU  (cell)

125. AN4376.2
   GLU + NADP ⇌ AKG + NADPH + NH3  (cell)

126. AN5134.2
   AKG + GLN + NADH → 2 GLU + NAD  (cell)

127. AN4159.2
   ATP + GLU + NH3 → ADP + GLN + PI  (cell)

128. 4.1.3.-
   CHOR + GLN → ADCHOR + GLU  (cell)

129. 4.-.-.-
   ADCHOR → PABA + PYR  (cell)

130. AN6032.2d
   AHHMP + PABA → DHPT  (cell)

131. AN4462.2b
   ATP + CO2 + PYR → ADP + OA + PI  (cell)

132. AN1918.2a
   ATP + OA → ADP + CO2 + PEP  (cell)

133. AN5746.2
   2PG ⇌ PEP  (cell)

134. AN5210.2
   ADP + PEP → ATP + PYR  (cell)

135. AN5271.2a
   ATP + CO2 + PYR → ADP + OA + PI  (cell)

136. AN1918.2b
   GTP + OA → CO2 + GDP + PEP  (cell)

137. AN5701.2
   E4P + PEP → 3DDAH7P + PI  (cell)

138. AN0708.2/AN8886.2/AN4350.2a
   3DDAH7P → DQT + PI  (cell)

139. AN0708.2/AN8886.2/AN4350.2b
   DQT → DHSK  (cell)

140. AN0708.2/AN8886.2/AN4350.2c
   DHSK + NADPH → NADP + SME  (cell)

141. AN0708.2/AN8886.2/AN4350.2d
   ATP + SME → ADP + SME5P  (cell)

142. AN0708.2/AN8886.2/AN4350.2e
   PEP + SME5P → 3PSME + PI  (cell)

143. AN5731.2
   3PSME → CHOR + PI  (cell)

144. AN6866.2
   CHOR → PHEN  (cell)

145. EST_4.2.1.51
   PHEN → CO2 + PHPYR  (cell)

146. AN6338.2a
   GLU + PHPYR ⇌ AKG + PHE  (cell)

147. AN4323.2/AN7878.2/AN5957.2c
   GLU + OMVAL ⇌ AKG + ILE  (cell)

148. AN4323.2/AN7878.2/AN5957.2d
   GLU + OIVAL ⇌ AKG + VAL  (cell)

149. AN4323.2/AN7878.2/AN5957.2e
   GLU + OICAP ⇌ AKG + LEU  (cell)

150. AN8519.2
   AKA + GLU ⇌ AKG + AMA  (cell)

151. AN2873.2
   NAD + SACP ⇌ AKG + LYS + NADH  (cell)

152. AN1993.2c
   4HPP + GLU ⇌ AKG + TYR  (cell)

153. AN6048.2c
   4HPP + GLU ⇌ AKG + TYR  (cell)

154. Pcm-Oxoglutarate
   AKGe ⇌ AKG  (cell)

155. Pgm_Oxoglutarate
   AKGg ⇌ AKG  (cell)

156. P_MalOxg
   AKGm + MAL ⇌ AKG + MALm  (cell)

157. AN8707.2a
   FUMm ⇌ MALm  (cell)

158. AN6933.2c
   MALm + NADm → CO2m + NADHm + PYRm  (cell)

159. AN4956.2/AN4430.2a
   OBUTm + PYRm → ABUTm + CO2m  (cell)

160. AN2526.2c
   ABUTm + NADPHm → DHMVAm + NADPm  (cell)

161. AN6346.2b
   DHMVAm → OMVALm  (cell)

162. Pmm_OMVAL
   OMVAL ⇌ OMVALm  (cell)

163. AN2999.2a
   ICITm + NADPm → AKGm + CO2m + NADPHm  (cell)

164. AN5883.2
   METTHFm + NADPHm → MTHFm + NADPm  (cell)

165. AN1524.2b
   METTHFm + NADPm ⇌ METHFm + NADPHm  (cell)

166. AN2998.2a
   METTHFm + NADPm ⇌ METHFm + NADPHm  (cell)

167. AN2998.2b
   METHFm ⇌ FTHFm  (cell)

168. AN8215.2
   METTHFm + NADPHm → MTHFm + NADPm  (cell)

169. AN0554.2f
   ACALm + NADPm → ACm + NADPHm  (cell)

170. AN2526.2a
   AKPm + NADPHm → NADPm + PANTm  (cell)

171. AN1689.2f
   ACALm + NADPm → ACm + NADPHm  (cell)

172. AN8770.2b
   NADPHm + NAGLUPm → NADPm + NAGLUSm + PIm  (cell)

173. AN4126.2f
   ACALm + NADPm → ACm + NADPHm  (cell)

174. AN2526.2b
   ACLACm + NADPHm → DHVALm + NADPm  (cell)

175. AN6346.2a
   DHVALm → OIVALm  (cell)

176. AN0840.2
   ACCOAm + OIVALm → COAm + IPPMALm  (cell)

177. Pmm_IPPMAL
   IPPMAL ⇌ IPPMALm  (cell)

178. Pmm_OIVAL
   OIVAL ⇌ OIVALm  (cell)

179. AN9034.2e
   ACALm + NADPm → ACm + NADPHm  (cell)

180. AN3581.2b
   NADPHm + OTHIOm → NADPm + RTHIOm  (cell)

181. AN4054.2e
   ACALm + NADPm → ACm + NADPHm  (cell)

182. AN5704.2/AN7489.2/AN0150.2/AN7909.2/AN3276.2a
   ACACPm + 4 MALACPm + 8 NADPHm → 4 ACPm + C100ACPm + 4 CO2m + 8 NADPm  (cell)

183. AN1733.2a
   GLUGSALm + NADPm → GLUm + NADPHm  (cell)

184. AN1150.2a
   GLUm + NAGLUSm → AKGm + NAORNm  (cell)

185. AN7722.2b
   GLUm + NAORNm → NAGLUm + ORNm  (cell)

186. AN8770.2a
   ATPm + NAGLUm → ADPm + NAGLUPm  (cell)

187. Pmm_ORN
   ORN ⇌ ORNm  (cell)

188. Pmm_GLU
   GLU ⇌ GLUm  (cell)

189. P_AspGlu
   ASPm + GLU ⇌ ASP + GLUm  (cell)

190. 4.1.1.11
   ASP → CO2 + bALA  (cell)

191. AN4401.2
   ASP + ATP + GLN → AMP + ASN + GLU + PPi  (cell)

192. AN0300.2
   ASN → ASP + NH3  (cell)

193. AN8754.2
   ASP + ATP + GLN → AMP + ASN + GLU + PPi  (cell)

194. AN1891.2
   ASN → ASP + NH3  (cell)

195. AN7479.2b
   ASP + ATP + TRNA → AMP + ASPTRNA + PPi  (cell)

196. AN4550.2b
   ASP + ATP + TRNA → AMP + ASPTRNA + PPi  (cell)

197. AN0314.2
   ASP + ATP + TRNA → AMP + ASPTRNA + PPi  (cell)

198. AN1883.2
   ASP + ATP + CITR ⇌ AMP + ARGSUCC + PPi  (cell)

199. AN2914.2
   ARGSUCC ⇌ ARG + FUM  (cell)

200. AN2901.2
   ARG → ORN + Urea  (cell)

201. AN4409.2
   CAP + ORN → CITR + PI  (cell)

202. AN3846.2
   ORN → CO2 + PTRSC  (cell)

203. AN0687.2a
   PTRSC + SAM → 5MTA + SPRMD  (cell)

204. AN0687.2b
   DSAM + SPRMD → 5MTA + SPRM  (cell)

205. AN7656.2b
   ACCOA + SPRM → ASPRM + COA  (cell)

206. AN3580.2c
   ASPRM + O2 → APROA + ASPERMD + H2O2  (cell)

207. AN3580.2a
   ASPERMD + O2 → APROA + APRUT + H2O2  (cell)

208. AN3580.2b
   APRUT + O2 → APROA + GABAL + H2O2  (cell)

209. AN8075.2
   Qm + SPRMD → DAPRP + QH2m  (cell)

210. AN2916.2/AN2332.2/AN8793.2
   Qm + SUCCm ⇌ FUMm + QH2m  (cell)

211. Pmm_Fumarate
   FUMm ⇌ FUM  (cell)

212. AN8707.2b
   FUM ⇌ MAL  (cell)

213. AN5031.2c
   MAL + NAD ⇌ NADH + OA  (cell)

214. AN6168.2b
   OA → CO2 + PYR  (cell)

215. AN4690.2a
   ATP + CO2 + PYR → ADP + OA + PI  (cell)

216. AN6933.2b
   OA → CO2 + PYR  (cell)

217. AN4888.2a
   PYR → ACAL + CO2  (cell)

218. AN3741.2a
   ETH + NAD ⇌ ACAL + NADH  (cell)

219. AN2286.2b
   ETH + NAD ⇌ ACAL + NADH  (cell)

220. AN8979.2b
   ETH + NAD ⇌ ACAL + NADH  (cell)

221. AN7632.2c
   ETH + NAD ⇌ ACAL + NADH  (cell)

222. AN0554.2b
   ACAL + NAD → AC + NADH  (cell)

223. AN5626.2b
   AC + ATP + COA → ACCOA + AMP + PPi  (cell)

224. AN1547.2a
   ACCOA → AC + COA  (cell)

225. AN5833.2b
   AC + ATP + COA → ACCOA + AMP + PPi  (cell)

226. 2.3.1.4_AN8706.2
   ACCOA + GA6P ⇌ COA + NAGA6P  (cell)

227. AN4234.2
   NAGA6P ⇌ NAGA1P  (cell)

228. AN9094.2
   NAGA1P + UTP ⇌ PPi + UDPNAG  (cell)

229. AN4566.2
   UDPNAG → CHIT + UDP  (cell)

230. AN8241.2
   CHIT → NAG  (cell)

231. AN4871.2
   CHIT → NAG  (cell)

232. AN5454.2
   CHIT → NAG  (cell)

233. AN9390.2
   CHIT → NAG  (cell)

234. AN1502.2
   CHIT → NAG  (cell)

235. AN2462.2
   CHIT → AC + CHITO  (cell)

236. Dcm_Acetate
   ACe ⇌ AC  (cell)

237. Dmm_Acetate
   AC → ACm  (cell) Closed in the default model.

238. AN2523.2
   UDPNAG → CHIT + UDP  (cell)

239. AN1555.2
   UDPNAG → CHIT + UDP  (cell)

240. AN7032.2
   UDPNAG → CHIT + UDP  (cell)

241. AN6317.2
   UDPNAG → CHIT + UDP  (cell)

242. AN6318.2
   UDPNAG → CHIT + UDP  (cell)

243. AN4367.2
   UDPNAG → CHIT + UDP  (cell)

244. AN1046.2
   UDPNAG → CHIT + UDP  (cell)

245. AN8565.2
   ACCOA + SER → ASER + COA  (cell)

246. AN1513.2a
   ASER + H2S → AC + CYS  (cell)

247. AN6643.2
   CYS + DTB ⇌ BT  (cell)

248. AN3150.2
   ATP + CYS + GLU → ADP + GC + PI  (cell)

249. AN4462.2a
   ATP + GC + GLY → ADP + PI + RGT  (cell)

250. AN7632.2b
   FALD + NAD + RGT ⇌ FGT + NADH  (cell)

251. AN8782.2
   FGT ⇌ FOR + RGT  (cell)

252. AN8099.2
   OXAL ⇌ CO2 + FOR  (cell)

253. AN3563.2
   OXAL ⇌ CO2 + FOR  (cell)

254. AN6525.2a
   FOR + NAD → CO2 + NADH  (cell)

255. AN9114.2
   FALD + NAD ⇌ FOR + NADH  (cell)

256. Dcm_Formate
   FORe ⇌ FOR  (cell)

257. Dmm_Formate
   FOR ⇌ FORm  (cell)

258. AN6525.2b
   FORm + NADm → CO2m + NADHm  (cell)

259. AN2998.2d
   ATPm + FORm + THFm → ADPm + FTHFm + PIm  (cell)

260. AN4174.2
   MTHGXL + RGT ⇌ LGT  (cell)

261. AN6840.2
   LGT → LAC + RGT  (cell)

262. AN2846.2
   H2O2 + 2 RGT ⇌ OGT  (cell)

263. AN0932.2
   NADPH + OGT → NADP + RGT  (cell)

264. AN3767.2
   ALA + RGT → ALAGLY + CGLY  (cell)

265. AN2621.2
   AMA + 3 ATP + CYS + VAL → 3 AMP + LLDACV + 3 PPi  (cell)

266. AN2622.2
   LLDACV + O2 → IPN  (cell)

267. AN2623.2
   IPN + PHAC-COA → AMA + COA + PENG  (cell)

268. AN5610.2a
   AMA + ATP + NADPH → AMASA + AMP + NADP + PPi  (cell)

269. AN5601.2
   AMASA + GLU + NADPH ⇌ NADP + SACP  (cell)

270. AN5610.2b
   AMA + ATP + NADH → AMASA + AMP + NAD + PPi  (cell)

271. AN8057.2a
   ASER + H2S → AC + CYS  (cell)

272. AN5820.2a
   ASER + H2S → AC + CYS  (cell)

273. AN2229.2a
   ACCOA + SER → ASER + COA  (cell)

274. AN2229.2b
   ACCOA + HSER ⇌ COA + OAHSER  (cell)

275. AN8277.2a
   METH + OAHSER → AC + MET  (cell)

276. AN8277.2b
   H2S + OAHSER → AC + HCYS  (cell)

277. AN3378.2
   HCYS + SAM → MET + SAH  (cell)

278. AN5820.2b
   HCYS + SER → LLCT  (cell)

279. AN7051.2
   LLCT → HCYS + NH3 + PYR  (cell)

280. AN8057.2b
   HCYS + SER → LLCT  (cell)

281. AN1446.2
   LLCT → CYS + NH3 + OBUT  (cell)

282. AN3456.2
   OSLHSER ⇌ NH3 + OBUT + SUCC  (cell)

283. Pcm_Succinate
   SUCCe ⇌ SUCC  (cell)

284. Pmm_Succinate
   SUCCm ⇌ SUCC  (cell)

285. AN1513.2b
   HCYS + SER → LLCT  (cell)

286. AN4443.2a
   HCYS + MTHPTGLU → MET + THPTGLU  (cell)

287. AN8396.2
   PYR → ACAL + CO2  (cell)

288. AN4126.2b
   ACAL + NAD → AC + NADH  (cell)

289. AN1689.2b
   ACAL + NAD → AC + NADH  (cell)

290. AN9034.2a
   ACAL + NAD → AC + NADH  (cell)

291. AN4054.2a
   ACAL + NAD → AC + NADH  (cell)

292. AN0554.2d
   ACAL + NADP → AC + NADPH  (cell)

293. AN1689.2d
   ACAL + NADP → AC + NADPH  (cell)

294. AN4126.2d
   ACAL + NADP → AC + NADPH  (cell)

295. AN9034.2c
   ACAL + NADP → AC + NADPH  (cell)

296. AN4054.2c
   ACAL + NADP → AC + NADPH  (cell)

297. AN0554.2e
   ACAL + NAD → AC + NADH  (cell)

298. AN1689.2e
   ACAL + NAD → AC + NADH  (cell)

299. AN4126.2e
   ACAL + NAD → AC + NADH  (cell)

300. AN9034.2d
   ACAL + NAD → AC + NADH  (cell)

301. AN4054.2d
   ACAL + NAD → AC + NADH  (cell)

302. AN7564.2
   ACAL + GLY → THR  (cell)

303. AN4217.2a
   THR → NH3 + OBUT  (cell)

304. AN3866.2a
   THR → NH3 + OBUT  (cell)

305. AN9064.2g
   NAD + THR → AC + GLY + NADH  (cell)

306. AN5426.2
   ACAL + GLY → THR  (cell)

307. AN2158.2
   NAD + THR → AC + GLY + NADH  (cell)

308. AN6541.2a
   ATP + GLY + PRAM ⇌ ADP + GAR + PI  (cell)

309. AN5922.2
   FTHF + GAR → FGAR + THF  (cell)

310. AN8121.2
   ATP + FGAR + GLN → ADP + FGAM + GLU + PI  (cell)

311. AN6541.2b
   ATP + FGAM → ADP + AIR + PI  (cell)

312. AN3626.2
   CAIR ⇌ AIR + CO2  (cell)

313. AN2409.2
   GLU + PHP → 3PSER + AKG  (cell)

314. EST_3.1.3.3
   3PSER → PI + SER  (cell)

315. AN4217.2c
   SER → NH3 + PYR  (cell)

316. Pcm_Pyruvate
   PYRe ⇌ PYR  (cell)

317. Pmm_Pyruvate
   PYR → PYRm  (cell)

318. AN4956.2/AN4430.2b
   2 PYRm → ACLACm + CO2m  (cell)

319. AN3866.2b
   SER → NH3 + PYR  (cell)

320. AN6231.2/AN5444.2
   IGP + SER → T3P1 + TRP  (cell)

321. AN2875.2a
   FDP ⇌ T3P1 + T3P2  (cell)

322. AN6900.2
   T3P2 ⇌ T3P1  (cell)

323. AN8041.2
   NAD + PI + T3P1 ⇌ 13PDG + NADH  (cell)

324. AN2583.2
   NAD + PI + T3P1 ⇌ 13PDG + NADH  (cell)

325. AN0648.2a
   NAD + PI + T3P1 ⇌ 13PDG + NADH  (cell)

326. AN1246.2
   13PDG + ADP ⇌ 3PG + ATP  (cell)

327. AN8720.2a
   3PG ⇌ 2PG  (cell)

328. AN6720.2a
   3PG ⇌ 2PG  (cell)

329. AN3059.2a
   3PG ⇌ 2PG  (cell)

330. AN8866.2
   3PG + NAD → NADH + PHP  (cell)

331. AN5293.2
   3PG + NAD → NADH + PHP  (cell)

332. AN8720.2b
   13PDG ⇌ 23PDG  (cell)

333. AN6720.2b
   13PDG ⇌ 23PDG  (cell)

334. AN3059.2b
   13PDG ⇌ 23PDG  (cell)

335. AN0688.2a
   R5P + XUL5P ⇌ S7P + T3P1  (cell)

336. AN3223.2b
   ATP + S7P → ADP + S17P  (cell)

337. AN5604.2b
   S17P → PI + S7P  (cell)

338. AN8551.2a
   R5P + XUL5P ⇌ S7P + T3P1  (cell)

339. AN8935.2a
   R5P + XUL5P ⇌ S7P + T3P1  (cell)

340. AN0240.2
   S7P + T3P1 ⇌ E4P + F6P  (cell)

341. AN2875.2b
   S17P ⇌ E4P + T3P2  (cell)

342. AN0688.2b
   E4P + XUL5P ⇌ F6P + T3P1  (cell)

343. AN6037.2a
   G6P ⇌ F6P  (cell)

344. AN6037.2b
   bDG6P ⇌ F6P  (cell)

345. AN3223.2a
   ATP + F6P → ADP + FDP  (cell)

346. AN5604.2a
   FDP → F6P + PI  (cell)

347. AN8551.2b
   E4P + XUL5P ⇌ F6P + T3P1  (cell)

348. AN8935.2b
   E4P + XUL5P ⇌ F6P + T3P1  (cell)

349. AN0667.2
   MAN6P ⇌ F6P  (cell)

350. AN1715.2
   MAN6P ⇌ F6P  (cell)

351. AN5975.2
   F6P + NADH ⇌ MNT6P + NAD  (cell)

352. 3.1.3.22
   MNT6P → MNT + PI  (cell)

353. AN7590.2c
   MNT + NADP ⇌ FRU + NADPH  (cell)

354. AN7459.2d
   ATP + FRU → ADP + F6P  (cell)

355. AN5144.2
   ATP + F6P → ADP + F26P  (cell)

356. AN6720.2d
   F26P → F6P + PI  (cell)

357. AN6720.2c
   ATP + F6P → ADP + F26P  (cell)

358. AN6511.2b
   F26P → F6P + PI  (cell)

359. AN6511.2a
   ATP + F6P → ADP + F26P  (cell)

360. AN5794.2
   F6P + GLN → GA6P + GLU  (cell)

361. AN0717.2
   GLU + IMACP → AKG + HISOLP  (cell)

362. AN7044.2
   HISOLP → HISOL + PI  (cell)

363. AN0797.2c
   HISOL + 2 NAD → HIS + 2 NADH  (cell)

364. AN0046.2
   ATP + HIS + HTRNA → AMP + HHTRNA + PPi  (cell)

365. AN3096.2/AN0092.2/AN1743.2/AN1957.2/AN3313.2
   HIS + SAM → MHIS + SAH  (cell)

366. AN2723.2c
   HISOL + 2 NAD → HIS + 2 NADH  (cell)

367. AN5041.2
   4HPP + GLU → AKG + TYR  (cell)

368. AN6338.2b
   4HPP + GLU → AKG + TYR  (cell)

369. AN5817.2
   ATP + GLU → ADP + GLUP  (cell)

370. AN5799.2a
   GLUP + NADH → GLUGSAL + NAD + PI  (cell)

371. AN5799.2b
   GLUP + NADPH → GLUGSAL + NADP + PI  (cell)

372. AN2638.2d
   ATP + FRU → ADP + F6P  (cell)

373. AN8689.2d
   ATP + FRU → ADP + F6P  (cell)

374. AN8113.2c
   MNT + NADP ⇌ FRU + NADPH  (cell)

375. AN8819.2c
   MNT + NADP ⇌ FRU + NADPH  (cell)

376. AN2815.2
   MNT + NAD → FRU + NADH  (cell)

377. Pcm_D-Mannitol
   MNTe ⇌ MNT  (cell)

378. AN4913.2
   PI + XUL5P ⇌ ACTP + T3P1  (cell)

379. AN4914.2a
   ACTP + ADP → AC + ATP  (cell)

380. AN8551.2c
   FALD + XUL5P ⇌ GLYN + T3P1  (cell)

381. AN0034.2
   ATP + GLYN → ADP + T3P2  (cell)

382. AN0351.2
   NADH + T3P2 → GL3P + NAD  (cell)

383. AN1216.2
   GL3P → GL + PI  (cell)

384. AN5178.2
   GL + NAD → GLYN + NADH  (cell)

385. AN5563.2b
   GLYN + NADPH → GL + NADP  (cell)

386. AN1868.2
   GL + NAD → GLYN + NADH  (cell)

387. AN1679.2b
   GLYN + NADPH → GL + NADP  (cell)

388. AN0567.2a
   GL + O2 → GLYAL + H2O2  (cell)

389. AN5563.2a
   GLYAL + NADPH → GL + NADP  (cell)

390. AN0567.2b
   GL + O2 → GLYN + H2O2  (cell)

391. AN4829.2c
   GLYN + NADPH → GL + NADP  (cell)

392. AN3741.2c
   GL + NAD → GLYAL + NADH  (cell)

393. AN1679.2a
   GLYAL + NADPH → GL + NADP  (cell)

394. AN2286.2d
   GL + NAD → GLYAL + NADH  (cell)

395. AN4829.2b
   GLYAL + NADPH → GL + NADP  (cell)

396. AN8979.2d
   GL + NAD → GLYAL + NADH  (cell)

397. AN7193.2a
   GLYAL + NADPH → GL + NADP  (cell)

398. AN7632.2e
   GL + NAD → GLYAL + NADH  (cell)

399. AN3916.2
   ATP + GL → ADP + GL3P  (cell)

400. AN5599.2a
   0.0798 C120ACP + 0.0835 C140ACP + 0.1052 C141ACP + 0.7732 C160ACP + 0.139 C161ACP + 0.0991 C162ACP + 0.1355 C170ACP + 0.2765 C180ACP + 0.4377 C181ACP + 0.9546 C182ACP + 0.1805 C183ACP + 0.0148 C200ACP + GL3P → ACP + AGL3P  (cell)

401. AN9408.2/AN9407.2
   ACP + MALCOA ⇌ COA + MALACP  (cell)

402. AN7873.2/AN7880.2
   ACP + MALCOA ⇌ COA + MALACP  (cell)

403. AN3381.2/AN3380.2
   ACP + MALCOA ⇌ COA + MALACP  (cell)

404. AN5904.2/AN9408.2/AN9407.2a
   ACACP + 4 MALACP + 8 NADPH → 4 ACP + C100ACP + 4 CO2 + 8 NADP  (cell)

405. AN9408.2a
   ACCOA + ACP ⇌ ACACP + COA  (cell)

406. AN7873.2a
   ACCOA + ACP ⇌ ACACP + COA  (cell)

407. AN3381.2a
   ACCOA + ACP ⇌ ACACP + COA  (cell)

408. AN5904.2/AN9408.2/AN9407.2b
   ACACP + 5 MALACP + 10 NADPH → 5 ACP + C120ACP + 5 CO2 + 10 NADP  (cell)

409. AN5599.2b
   0.0798 C120ACP + 0.0835 C140ACP + 0.1052 C141ACP + 0.7732 C160ACP + 0.139 C161ACP + 0.0991 C162ACP + 0.1355 C170ACP + 0.2765 C180ACP + 0.4377 C181ACP + 0.9546 C182ACP + 0.1805 C183ACP + 0.0148 C200ACP + T3P2 → ACP + AT3P2  (cell)

410. AN6991.2
   AT3P2 + NADPH → AGL3P + NADP  (cell)

411. AN6139.2
   AGL3P + 0.0798 C120ACP + 0.0835 C140ACP + 0.1052 C141ACP + 0.7732 C160ACP + 0.139 C161ACP + 0.0991 C162ACP + 0.1355 C170ACP + 0.2765 C180ACP + 0.4377 C181ACP + 0.9546 C182ACP + 0.1805 C183ACP + 0.0148 C200ACP → ACP + PA  (cell)

412. AN5166.2b
   CTP + PA ⇌ CDPDG + PPi  (cell)

413. AN5661.2a
   CDPDG + SER ⇌ CMP + PS  (cell)

414. AN3188.2
   PS → CO2 + PE  (cell)

415. AN2154.2
   PE + SAM → PMME + SAH  (cell)

416. AN1376.2a
   PMME + SAM → PDME + SAH  (cell)

417. AN1376.2b
   PDME + SAM → PC + SAH  (cell)

418. AN6712.2/AN6211.2/AN7604.2a
   PC → 0.0798 C120ACP + 0.0835 C140ACP + 0.1052 C141ACP + 0.7732 C160ACP + 0.139 C161ACP + 0.0991 C162ACP + 0.1355 C170ACP + 0.2765 C180ACP + 0.4377 C181ACP + 0.9546 C182ACP + 0.1805 C183ACP + 0.0148 C200ACP + LPC  (cell)

419. AN6159.2
   0.0821 C120ACP + 0.0444 C140ACP + 0.0407 C141ACP + 0.0081 C150ACP + 0.5161 C160ACP + 0.0681 C161ACP + 0.0276 C162ACP + 0.0039 C170ACP + 0.086 C180ACP + 1.2429 C181ACP + 1.087 C182ACP + 0.1051 C183ACP + 0.02 C200ACP + DAGLY → ACP + TAGLY  (cell)

420. AN4684.2a
   TAGLY → 0.0821 C120ACP + 0.0444 C140ACP + 0.0407 C141ACP + 0.0081 C150ACP + 0.5161 C160ACP + 0.0681 C161ACP + 0.0276 C162ACP + 0.0039 C170ACP + 0.086 C180ACP + 1.2429 C181ACP + 1.087 C182ACP + 0.1051 C183ACP + 0.02 C200ACP + DAGLY  (cell)

421. AN4778.2a
   CDPCHO + DAGLY → CMP + PC  (cell)

422. AN4778.2b
   CDPETN + DAGLY ⇌ CMP + PE  (cell)

423. AN6712.2/AN6211.2/AN7604.2b
   PE → 0.0798 C120ACP + 0.0835 C140ACP + 0.1052 C141ACP + 0.7732 C160ACP + 0.139 C161ACP + 0.0991 C162ACP + 0.1355 C170ACP + 0.2765 C180ACP + 0.4377 C181ACP + 0.9546 C182ACP + 0.1805 C183ACP + 0.0148 C200ACP + LPE  (cell)

424. AN4684.2b
   DAGLY → 0.0821 C120ACP + 0.0444 C140ACP + 0.0407 C141ACP + 0.0081 C150ACP + 0.5161 C160ACP + 0.0681 C161ACP + 0.0276 C162ACP + 0.0039 C170ACP + 0.086 C180ACP + 1.2429 C181ACP + 1.087 C182ACP + 0.1051 C183ACP + 0.02 C200ACP + MAGLY  (cell)

425. AN8046.2b
   DAGLY → 0.0821 C120ACP + 0.0444 C140ACP + 0.0407 C141ACP + 0.0081 C150ACP + 0.5161 C160ACP + 0.0681 C161ACP + 0.0276 C162ACP + 0.0039 C170ACP + 0.086 C180ACP + 1.2429 C181ACP + 1.087 C182ACP + 0.1051 C183ACP + 0.02 C200ACP + MAGLY  (cell)

426. AN5321.2b
   DAGLY → 0.0821 C120ACP + 0.0444 C140ACP + 0.0407 C141ACP + 0.0081 C150ACP + 0.5161 C160ACP + 0.0681 C161ACP + 0.0276 C162ACP + 0.0039 C170ACP + 0.086 C180ACP + 1.2429 C181ACP + 1.087 C182ACP + 0.1051 C183ACP + 0.02 C200ACP + MAGLY  (cell)

427. AN7046.2b
   DAGLY → 0.0821 C120ACP + 0.0444 C140ACP + 0.0407 C141ACP + 0.0081 C150ACP + 0.5161 C160ACP + 0.0681 C161ACP + 0.0276 C162ACP + 0.0039 C170ACP + 0.086 C180ACP + 1.2429 C181ACP + 1.087 C182ACP + 0.1051 C183ACP + 0.02 C200ACP + MAGLY  (cell)

428. 2.4.1.46
   DAGLY + UDPGAL ⇌ MGDG + UDP  (cell)

429. 2.4.1.184
   MGDG + UDPGAL ⇌ DGDG + UDP  (cell)

430. AN8046.2a
   TAGLY → 0.0821 C120ACP + 0.0444 C140ACP + 0.0407 C141ACP + 0.0081 C150ACP + 0.5161 C160ACP + 0.0681 C161ACP + 0.0276 C162ACP + 0.0039 C170ACP + 0.086 C180ACP + 1.2429 C181ACP + 1.087 C182ACP + 0.1051 C183ACP + 0.02 C200ACP + DAGLY  (cell)

431. AN5321.2a
   TAGLY → 0.0821 C120ACP + 0.0444 C140ACP + 0.0407 C141ACP + 0.0081 C150ACP + 0.5161 C160ACP + 0.0681 C161ACP + 0.0276 C162ACP + 0.0039 C170ACP + 0.086 C180ACP + 1.2429 C181ACP + 1.087 C182ACP + 0.1051 C183ACP + 0.02 C200ACP + DAGLY  (cell)

432. AN7046.2a
   TAGLY → 0.0821 C120ACP + 0.0444 C140ACP + 0.0407 C141ACP + 0.0081 C150ACP + 0.5161 C160ACP + 0.0681 C161ACP + 0.0276 C162ACP + 0.0039 C170ACP + 0.086 C180ACP + 1.2429 C181ACP + 1.087 C182ACP + 0.1051 C183ACP + 0.02 C200ACP + DAGLY  (cell)

433. AN7989.2
   PS → CO2 + PE  (cell)

434. AN7385.2
   PS → CO2 + PE  (cell)

435. AN0913.2
   CDPDG + MYOI → CMP + PINS  (cell)

436. AN5982.2
   ATP + PINS → ADP + PINSP  (cell)

437. AN0038.2
   ATP + PINS → ADP + PINSP  (cell)

438. AN6975.2
   ATP + PINS → ADP + PINSP  (cell)

439. AN4709.2a
   ATP + PINS → ADP + PINSP  (cell)

440. AN4278.2
   ATP + PINS → ADP + PINS4P  (cell)

441. AN2766.2
   ATP + PINS4P → ADP + D45PI  (cell)

442. AN0664.2
   D45PI → DAGLY + TPI  (cell)

443. AN2947.2
   D45PI → DAGLY + TPI  (cell)

444. AN4709.2b
   ATP + PINS → ADP + PINS4P  (cell)

445. AN4991.2a
   CER3 + PINS → IPC  (cell)

446. AN6534.2
   GDPMAN + IPC → MIPC  (cell)

447. AN4991.2b
   MIPC + PINS → M(IP)2C  (cell)

448. AN2124.2a
   PA → DAGLY + PI  (cell)

449. AN1671.2a
   PA → DAGLY + PI  (cell)

450. AN1292.2
   PA → DAGLY + PI  (cell)

451. Pmm_PA
   PA ⇌ PAm  (cell)

452. AN5379.2
   AT3P2 + NADPH → AGL3P + NADP  (cell)

453. AN5904.2/AN9408.2/AN9407.2c
   ACACP + 6 MALACP + 12 NADPH → 6 ACP + C140ACP + 6 CO2 + 12 NADP  (cell)

454. AN5904.2/AN9408.2/AN9407.2d
   ACACP + 6 MALACP + 11 NADPH → 6 ACP + C141ACP + 6 CO2 + 11 NADP  (cell)

455. AN5904.2/AN9408.2/AN9407.2e
   ACACP + 7 MALACP + 14 NADPH → 7 ACP + C160ACP + 7 CO2 + 14 NADP  (cell)

456. AN5904.2/AN9408.2/AN9407.2f
   ACACP + 7 MALACP + 13 NADPH → 7 ACP + C161ACP + 7 CO2 + 13 NADP  (cell)

457. AN5904.2/AN9408.2/AN9407.2g
   ACACP + 8 MALACP + 16 NADPH → 8 ACP + C180ACP + 8 CO2 + 16 NADP  (cell)

458. AN5904.2/AN9408.2/AN9407.2h
   ACACP + 8 MALACP + 15 NADPH → 8 ACP + C181ACP + 8 CO2 + 15 NADP  (cell)

459. AN5904.2/AN9408.2/AN9407.2i
   ACACP + 8 MALACP + 14 NADPH → 8 ACP + C182ACP + 8 CO2 + 14 NADP  (cell)

460. AN5904.2/AN9408.2/AN9407.2j
   2 ACACP + 17 MALACP + 34 NADPH → 17 ACP + 2 C150ACP + 17 CO2 + 34 NADP  (cell)

461. AN5904.2/AN9408.2/AN9407.2k
   ACACP + 7 MALACP + 12 NADPH → 7 ACP + C162ACP + 7 CO2 + 12 NADP  (cell)

462. AN5904.2/AN9408.2/AN9407.2l
   2 ACACP + 19 MALACP + 38 NADPH → 19 ACP + 2 C170ACP + 19 CO2 + 38 NADP  (cell)

463. AN5904.2/AN9408.2/AN9407.2m
   ACACP + 8 MALACP + 13 NADPH → 8 ACP + C183ACP + 8 CO2 + 13 NADP  (cell)

464. AN5904.2/AN9408.2/AN9407.2n
   ACACP + 9 MALACP + 18 NADPH → 9 ACP + C200ACP + 9 CO2 + 18 NADP  (cell)

465. Pmm_GL3P
   GL3P → GL3Pm  (cell)

466. AN5589.2
   ATP + GL → ADP + GL3P  (cell)

467. Pcm_Glycerol
   GLe ⇌ GL  (cell)

468. AN7193.2b
   GLYN + NADPH → GL + NADP  (cell)

469. AN8935.2c
   FALD + XUL5P ⇌ GLYN + T3P1  (cell)

470. AN0688.2c
   FALD + XUL5P ⇌ GLYN + T3P1  (cell)

471. AN6792.2
   NADH + T3P2 → GL3P + NAD  (cell)

472. AN0354.2
   E4P + PEP → 3DDAH7P + PI  (cell)

473. AN2509.2
   O2 + TRP → FKYN  (cell)

474. AN4577.2
   FKYN → FOR + KYN  (cell)

475. AN5952.2a
   KYN → ALA + AN  (cell)

476. AN6645.2
   ALA + CHCOA ⇌ AONA + CO2 + COA  (cell)

477. AN3634.2
   AN + PRPP → NPRAN + PPi  (cell)

478. AN0648.2b
   NPRAN → CPAD5P  (cell)

479. AN0648.2c
   CPAD5P → CO2 + IGP  (cell)

480. AN1857.2a
   KYN → ALA + AN  (cell)

481. AN5200.2
   KYN + NADPH + O2 → HKYN + NADP  (cell)

482. AN5952.2b
   HKYN → ALA + HAN  (cell)

483. EST_1.13.11.6
   HAN + O2 → CMUSA  (cell)

484. 4.1.1.45_AN0050.2
   CMUSA → AM6SA + CO2  (cell)

485. AN1689.2h
   AM6SA + NAD → AMUCO + NADH  (cell)

486. 1.5.1.-_AN8243.2
   AMUCO + NADPH → AKA + NADP + NH3  (cell)

487. AN1857.2b
   HKYN → ALA + HAN  (cell)

488. AN1858.2
   O2 + TRP → FKYN  (cell)

489. AN1102.2
   PALCOA + SER → CO2 + COA + DHSPH  (cell)

490. AN1165.2
   DHSPH + NADPH → NADP + SPH  (cell)

491. AN0640.2
   NADPH + O2 + SPH → NADP + PSPH  (cell)

492. AN2464.2
   C260COA + PSPH → CER2 + COA  (cell)

493. AN0918.2
   CER2 + NADPH + O2 → CER3 + NADP  (cell)

494. AN3662.2
   C240COA + PSPH → CER2 + COA  (cell)

495. AN1176.2b
   ATP + PSPH → ADP + PHSP  (cell)

496. AN1176.2a
   ATP + SPH → ADP + DHSP  (cell)

497. AN2688.2c
   DHSP → PI + SPH  (cell)

498. AN1989.2
   DHSP → C16A + PETHM  (cell)

499. AN4303.2
   CTP + PETHM → CDPETN + PPi  (cell)

500. AN3728.2
   PALCOA + SER → CO2 + COA + DHSPH  (cell)

501. AN2666.2g
   NAD + THR → AC + GLY + NADH  (cell)

502. Pmm_THR
   THRm ⇌ THR  (cell)

503. Dmm_Acetaldehyde
   ACAL → ACALm  (cell) Closed in the default model.

504. AN4126.2c
   ACALm + NADm → ACm + NADHm  (cell)

505. AN1689.2c
   ACALm + NADm → ACm + NADHm  (cell)

506. AN9034.2b
   ACALm + NADm → ACm + NADHm  (cell)

507. AN4054.2b
   ACALm + NADm → ACm + NADHm  (cell)

508. AN0554.2g
   ACALm + NADm → ACm + NADHm  (cell)

509. AN1689.2g
   ACALm + NADm → ACm + NADHm  (cell)

510. AN4126.2g
   ACALm + NADm → ACm + NADHm  (cell)

511. AN9034.2f
   ACALm + NADm → ACm + NADHm  (cell)

512. AN4054.2f
   ACALm + NADm → ACm + NADHm  (cell)

513. AN7656.2a
   ACCOA + SPRMD → ASPERMD + COA  (cell)

514. AN3628.2
   ACCOA + PEPD → APEP + COA  (cell)

515. AN1409.2a
   2 ACCOA ⇌ AACCOA + COA  (cell)

516. AN4179.2a
   2 ACCOA ⇌ AACCOA + COA  (cell)

517. AN5698.2b
   2 ACCOA ⇌ AACCOA + COA  (cell)

518. AN4923.2
   COA + H3MCOA ⇌ AACCOA + ACCOA  (cell)

519. AN6126.2
   ACCOA + ATP + CO2 ⇌ ADP + MALCOA + PI  (cell)

520. AN5271.2c
   ACCOA + ATP + CO2 ⇌ ADP + MALCOA + PI  (cell)

521. AN4690.2c
   ACCOA + ATP + CO2 ⇌ ADP + MALCOA + PI  (cell)

522. AN7815.2/AN7814.2
   ACCOA + 9 MALCOA + O2 → NOR  (cell)

523. AN7821.2
   NADPH + NOR → AVN + NADP  (cell)

524. AN7818.2
   AVN + NADPH + O2 → HAVN + NADP  (cell)

525. AN7817.2
   HAVN + NAD + SAM → AVF + NADH  (cell)

526. AN7811.2
   AVF + O2 → VHA  (cell)

527. AN7816.2
   VHA → SAM + VAL  (cell)

528. AN7812.2
   VAL → VERB  (cell)

529. AN7813.2
   NAD + VERB → NADH + VERA  (cell)

530. AN7806.2a
   NADPH + VERA → DMST + NADP  (cell)

531. AN7069.2a
   DMST + SAM → SAH + ST  (cell)

532. AN9223.2a
   SAM + ST → OMST + SAH  (cell)

533. AN1601.2a
   NADPH + O2 + OMST → AFB1 + NADP  (cell)

534. AN3394.2a
   NADPH + O2 + OMST → AFB1 + NADP  (cell)

535. AN9222.2a
   NADPH + O2 + OMST → AFB1 + NADP  (cell)

536. AN1601.2b
   NADPH + O2 + OMST → AFG1 + NADP  (cell)

537. AN3394.2b
   NADPH + O2 + OMST → AFG1 + NADP  (cell)

538. AN9222.2b
   NADPH + O2 + OMST → AFG1 + NADP  (cell)

539. AN7808.2a
   NADPH + VERA → DMST + NADP  (cell)

540. AN7806.2b
   NADPH + VERB → DHDMST + NADP  (cell)

541. AN7069.2b
   DHDMST + SAM → DHST + SAH  (cell)

542. AN9223.2b
   DHST + SAM → DHOMST + SAH  (cell)

543. AN1601.2c
   DHOMST + NADPH + O2 → AFB2 + NADP  (cell)

544. AN3394.2c
   DHOMST + NADPH + O2 → AFB2 + NADP  (cell)

545. AN9222.2c
   DHOMST + NADPH + O2 → AFB2 + NADP  (cell)

546. AN1601.2d
   DHOMST + NADPH + O2 → AFG2 + NADP  (cell)

547. AN3394.2d
   DHOMST + NADPH + O2 → AFG2 + NADP  (cell)

548. AN9222.2d
   DHOMST + NADPH + O2 → AFG2 + NADP  (cell)

549. AN7808.2b
   NADPH + VERB → DHDMST + NADP  (cell)

550. AN7804.2a
   AVN + NADPH + O2 → HAVN + NADP  (cell)

551. AN7824.2a
   AVN + NADPH + O2 → HAVN + NADP  (cell)

552. AN7804.2b
   AVN + NADPH + O2 → HAVN + NADP  (cell)